# Triacylglycerol Degradation TG(18:2(9Z,12Z)/18:1(9Z)/20:1(13Z)) (SMP0013077, PW013941)

Organism: Arabidopsis thaliana
Category: Metabolic

## Description
In higher plants, the primary seed storage reserve is triacylglycerol rather than carbohydrates. Thus, triacylglycerol degradation is an important pathway from which plants obtain energy for growth. First, triacylglycerol lipase, an enzyme localized to the oil body (storage vacuole) membrane, catalyzes the conversion of a triglyceride into a 1,2-diglyceride. Second, the predicted enzyme diglyceride lipase (coloured orange in the image) is theorized to catalyze the conversion of a 1,2-diglyceride iinto a 2-acylglycerol. Third, a 2-acylglycerol is spontaneously converted into a 1-monoglyceride. Fourth, acylhydrolase catalyzes the conversion of a 1-monoglyceride into glycerol. Fifth, glycerol kinase catalyzes the conversion of glycerol into glycerol 3-phosphate. Sixth, glycerol-3-phosphate dehydrogenase (coloured dark green in the image), localized to the mitochondrial inner membrane, catalyzes the conversion of glycerol 3-phosphate into glycerone phosphate.

## Proteins
glycerol kinase (NHO1, Q9M8L4); acylhydrolase (DSEL, O49523); glycerol 3-phosphate transporter (?, Z0Z000); glycerol-3-phosphate dehydrogenase (SDP6, Q9SS48); diglyceride lipase (?, Z0Z000); triacylglycerol lipase (SDP1, Q9LZA6)

## Metabolites
Adenosine diphosphate; Adenosine triphosphate; DG(18:2(9Z,12Z)/18:1(9Z)/0:0); Glycerol; Glycerol 3-phosphate; Glycerone phosphate; Hydrogen Ion; Linoleic acid; MG(0:0/18:1(9Z)/0:0); MG(18:1(9Z)/0:0/0:0); Oleic acid; Paullinic acid; TG(18:2(9Z,12Z)/18:1(9Z)/20:1(13Z)); Water; an electron-transfer quinone; electron-transfer quinol

## Reactions and transport
1. Water + TG(18:2(9Z,12Z)/18:1(9Z)/20:1(13Z)) => Hydrogen Ion + DG(18:2(9Z,12Z)/18:1(9Z)/0:0) + Paullinic acid; catalysed by triacylglycerol lipase (SDP1); EC 3.1.1.3
2. Water + DG(18:2(9Z,12Z)/18:1(9Z)/0:0) => Linoleic acid + MG(0:0/18:1(9Z)/0:0) + Hydrogen Ion; catalysed by diglyceride lipase (?); EC 3.1.1.34/3.1.1.79
3. MG(0:0/18:1(9Z)/0:0) => MG(18:1(9Z)/0:0/0:0); spontaneous
4. Water + MG(18:1(9Z)/0:0/0:0) => Glycerol + Oleic acid + Hydrogen Ion; catalysed by acylhydrolase (DSEL); EC 3.1.1.23
5. Glycerol + Adenosine triphosphate <=> Adenosine diphosphate + Hydrogen Ion + Glycerol 3-phosphate; catalysed by glycerol kinase (NHO1); EC 2.7.1.30
6. Transport: Glycerol 3-phosphate [Cytosol] => Glycerol 3-phosphate [Mitochondrial Inner Membrane]; transporter: glycerol 3-phosphate transporter (?)
7. Glycerol 3-phosphate + an electron-transfer quinone => Glycerone phosphate + electron-transfer quinol; catalysed by glycerol-3-phosphate dehydrogenase (SDP6); EC 1.1.5.3

## Linked pathways
diacylglycerol and triacylglycerol biosynthesis via TG(18:2(9Z,12Z)/18:1(9Z)/20:1(13Z))

## References
PMID 22303259, PMID 21477884, PMID 14756771, PMID 12586344